Aliivibrio_sp_A2_bc49_testmultiplegenomes (TheMEMOLab/SalmonMicrobialGenomeAtlas_SMGA): Tyrosine metabolism
Organism: an organism or community that the file does not name
7 reactions and 8 genes.

- 5-Carboxymethyl-2-hydroxymuconate ⇌ 5-Carboxy-2-oxohept-3-enedioate in the cytosol. 5 carboxymethyl 2 hydroxymuconate delta isomerase, encoded by Aliivibrio_sp._A2_bc49__testmultiplegenomes.RAST.CDS.2215.
- L-Arogenate + NAD+ ⇌ CO2 + NADH + L-tyrosine in the cytosol. Arogenate dehydrogenase (NAD+), encoded by Aliivibrio_sp._A2_bc49__testmultiplegenomes.RAST.CDS.1845.
- S-Adenosyl-L-methionine + NADPH + L-tyrosine ⇌ 5-Deoxyadenosine + H+ + Iminoglycine + L-methionine + NADP+ + p-Cresol in the cytosol. 2-iminoacetate synthase, encoded by Aliivibrio_sp._A2_bc49__testmultiplegenomes.RAST.CDS.2396.
- 2-Oxoglutarate + L-tyrosine ⇌ 3-(4-hydroxyphenyl)pyruvate + L-glutamate in the cytosol. Tyrosine Transaminase (EC 2.6.1.1, 2.6.1.5, 2.6.1.57), encoded by (Aliivibrio_sp._A2_bc49__testmultiplegenomes.RAST.CDS.3074 or Aliivibrio_sp._A2_bc49__testmultiplegenomes.RAST.CDS.801) or Aliivibrio_sp._A2_bc49__testmultiplegenomes.RAST.CDS.1335.
- NAD+ + Prephenate → 3-(4-hydroxyphenyl)pyruvate + CO2 + NADH in the cytosol. prephenate dehydrogenase (EC 1.3.1.12), encoded by Aliivibrio_sp._A2_bc49__testmultiplegenomes.RAST.CDS.1845 or Aliivibrio_sp._A2_bc49__testmultiplegenomes.RAST.CDS.501.
- NADP+ + Prephenate → 3-(4-hydroxyphenyl)pyruvate + CO2 + NADPH in the cytosol. PrephenateNADP+ oxidoreductase(decarboxylating) (EC 1.3.1.13), encoded by Aliivibrio_sp._A2_bc49__testmultiplegenomes.RAST.CDS.1845.
- S-formylglutathionate(1-) + H2O → Formate + Reduced glutathione + H+ in the cytosol. S-Formylglutathione Hydralase, encoded by Aliivibrio_sp._A2_bc49__testmultiplegenomes.RAST.CDS.1760.